Cysteine Metabolism in an organism or community that the file does not name
Subsystem of 3C02 (sirno/niche_expansion_data), a genome-scale metabolic model of an organism or community that the file does not name. It holds 12 reactions and 29 genes.
The model file names no subsystems; reactions are grouped by the subsystem or pathway that their identifiers have in BiGG, VMH, KEGG or MetaCyc, so a group may be only a fragment of its pathway.

1. Alanyl aminopeptidase (cys-gly), EC 3.4.13.18
   Cys-Gly + H2O => L-Cysteine + Glycine  (cytosol)
   Genes: SEED_fig_666_1483_peg_1203 or SEED_fig_666_1483_peg_1210 or SEED_fig_666_1483_peg_1875 or SEED_fig_666_1483_peg_2402 or SEED_fig_666_1483_peg_2867

2. Cysteine Desulfhydrase, EC 4.4.1.8
   L-Cysteine + H2O => Hydrogen sulfide + Ammonium + Pyruvate  (cytosol)
   Genes: SEED_fig_666_1483_peg_3359 or SEED_fig_666_1483_peg_4004

3. Cysteine synthase, EC 2.5.1.65
   O-Acetyl-L-serine + Hydrogen sulfide => Acetate + L-Cysteine + H+  (cytosol)
   Genes: SEED_fig_666_1483_peg_2365 or SEED_fig_666_1483_peg_3146 or SEED_fig_666_1483_peg_3556

4. Cysteine desulfurase
   L-Cysteine => L-Alanine + Sulfur  (cytosol)
   Genes: SEED_fig_666_1483_peg_1210

5. Sulfate adenyltransferase, EC 2.7.7.4
   ATP + GTP + H2O + Sulfate => Adenosine 5'-phosphosulfate + GDP + Phosphate + Diphosphate  (cytosol)
   Genes: SEED_fig_666_1483_peg_680 or (SEED_fig_666_1483_peg_1302 and SEED_fig_666_1483_peg_1303)

6. Adenylyl-sulfate kinase, EC 2.7.1.25
   Adenosine 5'-phosphosulfate + ATP => ADP + H+ + 3'-Phosphoadenylyl sulfate  (cytosol)
   Genes: SEED_fig_666_1483_peg_1305 or SEED_fig_666_1483_peg_1594

7. Phosphoadenylyl-sulfate reductase (thioredoxin), EC 1.8.4.8
   3'-Phosphoadenylyl sulfate + Reduced thioredoxin => 2 H+ + Adenosine 3',5'-bisphosphate + Sulfite + Oxidized thioredoxin  (cytosol)
   Genes: SEED_fig_666_1483_peg_1664 or SEED_fig_666_1483_peg_174 or SEED_fig_666_1483_peg_2321 or SEED_fig_666_1483_peg_2764 or (SEED_fig_666_1483_peg_1664 and SEED_fig_666_1483_peg_2764) or (SEED_fig_666_1483_peg_174 and SEED_fig_666_1483_peg_2764)

8. 3',5'-bisphosphate nucleotidase, EC 3.1.3.7
   H2O + Adenosine 3',5'-bisphosphate => AMP + Phosphate  (cytosol)
   Genes: SEED_fig_666_1483_peg_1529

9. Sulfite reductase  NADPH2, EC 1.8.1.2
   5 H+ + 3 NADPH + Sulfite => 3 H2O + Hydrogen sulfide + 3 NADP+  (cytosol)
   Genes: SEED_fig_666_1483_peg_852 or (SEED_fig_666_1483_peg_2765 and SEED_fig_666_1483_peg_2766)

10. Phosphoadenylyl-sulfate reductase (glutaredoxin), EC 1.8.4.8
   Glutaredoxin (reduced) + 3'-Phosphoadenylyl sulfate => Glutaredoxin (oxidized) + 2 H+ + Adenosine 3',5'-bisphosphate + Sulfite  (cytosol)
   Genes: SEED_fig_666_1483_peg_2316 or SEED_fig_666_1483_peg_2764 or SEED_fig_666_1483_peg_3440 or SEED_fig_666_1483_peg_3708 or (SEED_fig_666_1483_peg_2234 and SEED_fig_666_1483_peg_2764) or (SEED_fig_666_1483_peg_2316 and SEED_fig_666_1483_peg_2764) or (SEED_fig_666_1483_peg_2764 and SEED_fig_666_1483_peg_3440) or (SEED_fig_666_1483_peg_2764 and SEED_fig_666_1483_peg_3708)

11. Serine O-acetyltransferase, EC 2.3.1.30
   Acetyl-CoA + L-Serine <=> O-Acetyl-L-serine + CoA  (cytosol)
   Genes: SEED_fig_666_1483_peg_1584

12. O-acetyl-L-serine sulfhydrylase, EC 2.5.1.47
   O-Acetyl-L-serine + Thiosulfate => Acetate + S-Sulfo-L-cysteine  (cytosol)
   Genes: SEED_fig_666_1483_peg_2613

Genes: SEED_fig_666_1483_peg_1305, SEED_fig_666_1483_peg_1594, SEED_fig_666_1483_peg_1203, SEED_fig_666_1483_peg_1210, SEED_fig_666_1483_peg_1875, SEED_fig_666_1483_peg_2402, SEED_fig_666_1483_peg_2867, SEED_fig_666_1483_peg_1529, SEED_fig_666_1483_peg_3359, SEED_fig_666_1483_peg_4004, SEED_fig_666_1483_peg_2365, SEED_fig_666_1483_peg_3146, SEED_fig_666_1483_peg_3556, SEED_fig_666_1483_peg_1664, SEED_fig_666_1483_peg_174, SEED_fig_666_1483_peg_2321, SEED_fig_666_1483_peg_2764, SEED_fig_666_1483_peg_2316, SEED_fig_666_1483_peg_3440, SEED_fig_666_1483_peg_3708, SEED_fig_666_1483_peg_2234, SEED_fig_666_1483_peg_680, SEED_fig_666_1483_peg_1302, SEED_fig_666_1483_peg_1303, SEED_fig_666_1483_peg_1584, SEED_fig_666_1483_peg_2613, SEED_fig_666_1483_peg_852, SEED_fig_666_1483_peg_2765, SEED_fig_666_1483_peg_2766